SRR9222056.asm1 (Gibbons-Lab/2021_microbiome_course_data): Amino acids and related molecules
Organism: an organism or community that the file does not name
11 reactions and 7 genes.
The model file names no subsystems; reactions are grouped by the subsystem or pathway that their identifiers have in BiGG, VMH, KEGG or MetaCyc, so a group may be only a fragment of its pathway.

1. Tetrahydrodipicolinate acetyltransferase, EC 2.3.1.-, 2.3.1.89
   Acetyl-CoA + H2O + 2,3,4,5-Tetrahydrodipicolinate <=> N Acetyl L 2 amino 6 oxopimelate + CoA  (cytosol)
   Genes: k79_103_100

2. Acetyl L L diaminopimelate aminotransferase
   N Acetyl L 2 amino 6 oxopimelate + L-Glutamate => N6 Acetyl LL 2 6 diaminopimelate + 2-Oxoglutarate  (cytosol)
   Genes: k79_86_50

3. N6 acetyl LL 2 6 diaminoheptanedioate amidohydrolase
   N6 Acetyl LL 2 6 diaminopimelate + H2O <=> LL-2,6-Diaminoheptanedioate + Acetate  (cytosol)
   Genes: k79_45_62

4. 3 hydroxyisobutyrate dehydrogenase
   3-Hydroxy-2-methylpropanoate + NAD+ => 2-Methyl-3-oxopropanoate + H+ + NADH  (cytosol)
   Genes: k79_108_69

5. Imidazole glycerol 3 phosphate synthase, EC 2.4.2.-, 4.1.3.-
   L-Glutamine + 5-[(5-phospho-1-deoxyribulos-1-ylamino)methylideneamino]-1-(5-phosphoribosyl)imidazole-4-carboxamide => 5-Amino-1-(5-Phospho-D-ribosyl)imidazole-4-carboxamide + D-erythro-1-(Imidazol-4-yl)glycerol 3-phosphate + L-Glutamate + H+  (cytosol)

6. Imidazolonepropionase, EC 3.5.2.7
   4-Imidazolone-5-propanoate + H2O => N-Formimidoyl-L-glutamate  (cytosol)
   Genes: k79_82_27

7. Sulfinoalanine decarboxylase, EC 4.1.1.15, 4.1.1.29
   L-Cysteate + H+ => CO2 + Taurine  (cytosol)

8. L methionine R oxide reductase  trdrd
   L methionine R oxide + Reduced thioredoxin => H2O + L-Methionine + Oxidized thioredoxin  (cytosol)
   Genes: k79_140_77

9. L methionine R oxide  H2O2
   Hydrogen peroxide + L-Methionine => H2O + L methionine R oxide  (cytosol)
   Genes: k79_140_77

10. L methionine S oxide reductase  H2O2
   Hydrogen peroxide + L-Methionine => H2O + L Methionine S oxide  (cytosol)
   Genes: k79_79_65

11. L methionine S oxide reductase  trdrd, EC 1.8.4.13, 1.8.4.14
   L Methionine S oxide + Reduced thioredoxin => H2O + L-Methionine + Oxidized thioredoxin  (cytosol)
   Genes: k79_140_77 or k79_79_65